Transport [erm, n] in Saccharomyces cerevisiae S288C
Subsystem of Model Exported from COBRA Toolbox (hongzhonglu/yeast_GEM_multi_omics_analysis), a genome-scale metabolic model of Saccharomyces cerevisiae S288C. It holds 8 reactions.

reaction | equation | compartment | EC | gene rule | PMID
1-phosphatidyl-1D-myo-inositol (1-16:0, 2-16:1) transport, ER membrane-nucleus | 1-phosphatidyl-1D-myo-inositol (1-16:0, 2-16:1) (s_3118) <=> 1-phosphatidyl-1D-myo-inositol (1-16:0, 2-16:1) (s_3376) | cytoplasm | - | - | -
1-phosphatidyl-1D-myo-inositol (1-16:1, 2-16:1) transport, ER membrane-nucleus | 1-phosphatidyl-1D-myo-inositol (1-16:1, 2-16:1) (s_3119) <=> 1-phosphatidyl-1D-myo-inositol (1-16:1, 2-16:1) (s_3378) | cytoplasm | - | - | -
1-phosphatidyl-1D-myo-inositol (1-18:0, 2-16:1) transport, ER membrane-nucleus | 1-phosphatidyl-1D-myo-inositol (1-18:0, 2-16:1) (s_3120) <=> 1-phosphatidyl-1D-myo-inositol (1-18:0, 2-16:1) (s_3380) | cytoplasm | - | - | -
1-phosphatidyl-1D-myo-inositol (1-18:1, 2-16:1) transport, ER membrane-nucleus | 1-phosphatidyl-1D-myo-inositol (1-18:1, 2-16:1) (s_3121) <=> 1-phosphatidyl-1D-myo-inositol (1-18:1, 2-16:1) (s_3382) | cytoplasm | - | - | -
1-phosphatidyl-1D-myo-inositol (1-16:0, 2-18:1) transport, ER membrane-nucleus | 1-phosphatidyl-1D-myo-inositol (1-16:0, 2-18:1) (s_3122) <=> 1-phosphatidyl-1D-myo-inositol (1-16:0, 2-18:1) (s_3384) | cytoplasm | - | - | -
1-phosphatidyl-1D-myo-inositol (1-16:1, 2-18:1) transport, ER membrane-nucleus | 1-phosphatidyl-1D-myo-inositol (1-16:1, 2-18:1) (s_3123) <=> 1-phosphatidyl-1D-myo-inositol (1-16:1, 2-18:1) (s_3386) | cytoplasm | - | - | -
1-phosphatidyl-1D-myo-inositol (1-18:0, 2-18:1) transport, ER membrane-nucleus | 1-phosphatidyl-1D-myo-inositol (1-18:0, 2-18:1) (s_3124) <=> 1-phosphatidyl-1D-myo-inositol (1-18:0, 2-18:1) (s_3388) | cytoplasm | - | - | -
1-phosphatidyl-1D-myo-inositol (1-18:1, 2-18:1) transport, ER membrane-nucleus | 1-phosphatidyl-1D-myo-inositol (1-18:1, 2-18:1) (s_3125) <=> 1-phosphatidyl-1D-myo-inositol (1-18:1, 2-18:1) (s_3390) | cytoplasm | - | - | -